AGORA2 Escherichia coli P0301867 2: Glycolysis/gluconeogenesis
Organism: Escherichia coli P0301867 2
33 reactions and 41 genes.

reaction | equation | compartment | EC | gene rule | PMID
6PHBG: 6-phospho-beta-glucosidase | Water + Salicin 6-phosphate → 2-(Hydroxymethyl)phenol + D-Glucose 6-phosphate | cytosol | 3.2.1.86 | ECP03018672_RS21270 or ECP03018672_RS15990 or ECP03018672_RS08860 | -
G6PI: alpha-D-Glucose 6-phosphate ketol-isomerase | D-Glucose 6-phosphate ⇌ beta-D-glucose 6-phosphate | cytosol | 5.3.1.9 | ECP03018672_RS22805 | -
G6PI3: beta-D-Glucose 6-phosphate ketol-isomerase | beta-D-glucose 6-phosphate ⇌ D-Fructose 6-phosphate | cytosol | 5.3.1.9 | ECP03018672_RS22805 | -
PFK: Phosphofructokinase | ATP + D-Fructose 6-phosphate → ADP + D-Fructose 1,6-bisphosphate + proton | cytosol | 2.7.1.11 | 1125641.3.1938_23.peg or 1125641.3.4439_22.peg | -
FBA: Fructose-Bisphosphate Aldolase | D-Fructose 1,6-bisphosphate ⇌ Dihydroxyacetone phosphate + Glyceraldehyde 3-phosphate | cytosol | 4.1.2.13 | 1125641.3.2332_4.peg or 1125641.3.3168_5.peg | -
TPI: Triose-Phosphate Isomerase | Dihydroxyacetone phosphate ⇌ Glyceraldehyde 3-phosphate | cytosol | 5.3.1.1 | 1125641.3.4443_45.peg | -
GAPD: Glyceraldehyde-3-Phosphate Dehydrogenase | Glyceraldehyde 3-phosphate + Nicotinamide adenine dinucleotide + hydrogenphosphate ⇌ 3-Phospho-D-glyceroyl phosphate + proton + Nicotinamide adenine dinucleotide - reduced | cytosol | 1.2.1.12, 1.2.1.59 | 1125641.3.1612_11.peg | -
ACYP: Acylphosphatase | 3-Phospho-D-glyceroyl phosphate + Water → 3-Phospho-D-glycerate + proton + hydrogenphosphate | cytosol | 3.6.1.7 | ECP03018672_RS05985 | -
PGK: Phosphoglycerate Kinase | 3-Phospho-D-glycerate + ATP ⇌ 3-Phospho-D-glyceroyl phosphate + ADP | cytosol | 2.7.2.3 | 1125641.3.3169_30.peg | -
PGM: Phosphoglycerate Mutase | D-Glycerate 2-phosphate ⇌ 3-Phospho-D-glycerate | cytosol | 5.4.2.1, 5.4.2.11, 5.4.2.12 | 1125641.3.56_33.peg or 1125641.3.855_33.peg | -
FBP: Fructose-Bisphosphatase | D-Fructose 1,6-bisphosphate + Water → D-Fructose 6-phosphate + hydrogenphosphate | cytosol | 3.1.3.11 | 1125641.3.3173_10.peg or 1125641.3.4449_10.peg or 1125641.3.4738_8.peg | -
PGI: Glucose-6-Phosphate Isomerase | D-Glucose 6-phosphate ⇌ D-Fructose 6-phosphate | cytosol | 5.3.1.9 | 1125641.3.4509_27.peg | -
PGMT2: phosphoglucomutase | beta D-Glucose 1-phosphate ⇌ beta-D-glucose 6-phosphate | cytosol | 5.4.2.2 | ECP03018672_RS07920 | -
PGMT: Phosphoglucomutase | D-Glucose 1-phosphate ⇌ D-Glucose 6-phosphate | cytosol | 5.4.2.2, 5.4.2.5, 5.4.2.8 | ECP03018672_RS04035 | -
6PHBG2: Salicin 6 phosphate glucohydrolase | Water + Salicin 6-phosphate → 2-(Hydroxymethyl)phenol + beta-D-glucose 6-phosphate | cytosol | 3.2.1.86 | ECP03018672_RS14905 or (ECP03018672_RS21270 or ECP03018672_RS15990 or ECP03018672_RS08860) | -
AB6PGH: Arbutin 6-phosphate glucohydrolase | Arbutin 6-phosphate + Water → D-Glucose 6-phosphate + Hydroquinone | cytosol | 3.2.1.86 | ECP03018672_RS15990 or ECP03018672_RS08860 or ECP03018672_RS21270 | -
AB6PGH2: Arbutin 6-phosphate glucohydrolase | Arbutin 6-phosphate + Water → beta-D-glucose 6-phosphate + Hydroquinone | cytosol | 3.2.1.86 | ECP03018672_RS14905 or (ECP03018672_RS21270 or ECP03018672_RS15990 or ECP03018672_RS08860) | -
ACS: Acetyl Coenzyme A Synthetase | Acetate + ATP + Coenzyme A → Acetyl-CoA + AMP + Diphosphate | cytosol | 6.2.1.1 | ECP03018672_RS23050 | -
PDHbr: pyruvate dehydrogenase (dihydrolipoamide) reversible | S-Acetyldihydrolipoamide + Coenzyme A ⇌ Acetyl-CoA + dihydrolipoamide | cytosol | 2.3.1.12 | ECP03018672_RS00920 | -
PDHc: pyruvate dehydrogenase (dihydrolipoamide dehydrogenase) | dihydrolipoamide + Nicotinamide adenine dinucleotide → proton + lipoamide + Nicotinamide adenine dinucleotide - reduced | cytosol | 1.8.1.4 | ECP03018672_RS00925 or ECP03018672_RS00925 or ECP03018672_RS01955 | -
ALCD2x: alcohol dehydrogenase (ethanol) | Ethanol + Nicotinamide adenine dinucleotide ⇌ Acetaldehyde + proton + Nicotinamide adenine dinucleotide - reduced | cytosol | 1.1.1.1, 1.1.1.71 | ECP03018672_RS20190 or ECP03018672_RS28715 or ECP03018672_RS02180 or ECP03018672_RS07280 or ECP03018672_RS29840 | -
BGLA1: 6-phospho-beta-glucosidase | 6-Phospho-beta-D-glucosyl-(1,4)-D-glucose + Water → D-Glucose 6-phosphate + D-glucose | cytosol | 3.2.1.86 | ECP03018672_RS08860 or ECP03018672_RS15990 or ECP03018672_RS21270 | -
GALM1r: aldose 1-epimerase (glucose), reversible | beta D-glucose ⇌ D-glucose | cytosol | 5.1.3.3 | ECP03018672_RS04400 | -
HEX1: Hexokinase (D-Glucose:ATP) | ATP + D-glucose → ADP + D-Glucose 6-phosphate + proton | cytosol | 2.7.1.1, 2.7.1.2 | ECP03018672_RS13395 | -
ENO: Enolase | D-Glycerate 2-phosphate ⇌ Water + Phosphoenolpyruvate | cytosol | 4.2.1.11 | 1125641.3.3003_3.peg | -
PYK: Pyruvate Kinase | ADP + proton + Phosphoenolpyruvate → ATP + Pyruvate | cytosol | 2.7.1.40 | 1125641.3.1891_36.peg or 1125641.3.2079_36.peg | -
LDH_L: L-Lactate Dehydrogenase | L-lactate + Nicotinamide adenine dinucleotide ⇌ proton + Nicotinamide adenine dinucleotide - reduced + Pyruvate | cytosol | 1.1.1.27 | ECP03018672_RS20500 | -
PPS: phosphoenolpyruvate synthase | ATP + Water + Pyruvate → AMP + 2 proton + Phosphoenolpyruvate + hydrogenphosphate | cytosol | 2.7.9.2 | ECP03018672_RS09815 | -
FRUK: fructose-1-phosphate kinase | ATP + D-Fructose 1-phosphate → ADP + D-Fructose 1,6-bisphosphate + proton | cytosol | 2.7.1.56 | unknown gene and ECP03018672_RS12260 | -
G1PPi: Glucose-1-phosphatase, irreversible | D-Glucose 1-phosphate + Water → D-glucose + hydrogenphosphate | cytosol | - | ECP03018672_RS06160 | -
GLGC: glucose-1-phosphate adenylyltransferase | ATP + D-Glucose 1-phosphate + proton → ADP alpha-D-glucoside(2-) + Diphosphate | cytosol | 2.7.7.27 | ECP03018672_RS19300 and unknown gene | -
HEXb: ATPD-glucose 6-phosphotransferase | ATP + beta D-glucose → ADP + beta-D-glucose 6-phosphate + proton | cytosol | 2.7.1.1 | ECP03018672_RS13395 | -
PFK_2: Phosphofructokinase | ATP + D-Tagatose 6-phosphate → ADP + proton + D-Tagatose 1,6-biphosphate | cytosol | 2.7.1.11 | (ECP03018672_RS12260 and unknown gene) or ECP03018672_RS22470 | -

Genes: ECP03018672_RS21270, ECP03018672_RS15990, ECP03018672_RS08860, ECP03018672_RS14905, ECP03018672_RS23050, ECP03018672_RS05985, ECP03018672_RS20190, ECP03018672_RS28715, ECP03018672_RS02180, ECP03018672_RS07280, ECP03018672_RS29840, 1125641.3.3003_3.peg, 1125641.3.2332_4.peg, 1125641.3.3168_5.peg, 1125641.3.3173_10.peg, 1125641.3.4449_10.peg, 1125641.3.4738_8.peg, ECP03018672_RS12260, ECP03018672_RS06160, ECP03018672_RS22805, ECP03018672_RS04400, 1125641.3.1612_11.peg, ECP03018672_RS19300, ECP03018672_RS13395, ECP03018672_RS20500, ECP03018672_RS00920, ECP03018672_RS00925, ECP03018672_RS01955, 1125641.3.1938_23.peg, 1125641.3.4439_22.peg, ECP03018672_RS22470, 1125641.3.4509_27.peg, 1125641.3.3169_30.peg, 1125641.3.56_33.peg, 1125641.3.855_33.peg, ECP03018672_RS04035, ECP03018672_RS07920, ECP03018672_RS09815, 1125641.3.1891_36.peg, 1125641.3.2079_36.peg, 1125641.3.4443_45.peg